One subsystem of AGORA2 Cutibacterium acnes HL083PA1, a genome-scale metabolic model of Cutibacterium acnes HL083PA1, version 2.01: 31 reactions and 27 genes.

- Aldophosphamide + H+ + NADH <-> Alcophosphamide + NAD+ in the cytosol. alcophosphamide:NAD+ oxidoreductase, encoded by HMPREF9585_RS04385 or HMPREF9585_RS05550 or HMPREF9585_RS10030 or WP_002515577.1 or WP_002520084.1 or HMPREF9585_RS01505.
- H2O + NAD+ + o-Formylbenzoic acid <-> 2 H+ + NADH + Phthalate in the cytosol. 2-carboxybenzaldehyde dehydrogenase, encoded by WP_002543143.1 or HMPREF9585_RS06580.
- cis-1,2-Dihydroxy-1,2-dihydro-8-methylnaphthalene + NAD+ <-> 1,2-Dihydroxy-8-methylnaphthalene + H+ + NADH in the cytosol. cis-1,2-dihydronaphthalene-1,2-diol:NAD+ 1,2-oxidoreductase, encoded by WP_002520249.1.
- Acetyl-CoA + Chloramphenicol <-> Chloramphenicol 3-acetate + CoA in the cytosol. Acetyl-CoA:chloramphenicol O3-acetyltransferase, encoded by HMPREF9585_RS00785.
- cis-1,2-Dihydroxy-1,2-dihydro-7-hydroxymethylnaphthalene + NAD+ <-> 1,2-Dihydroxy-7-hydroxymethylnaphthalene + H+ + NADH in the cytosol. cis-1,2-dihydronaphthalene-1,2-diol:NAD+ 1,2-oxidoreductase, encoded by WP_002520249.1.
- cis-1,2-Dihydronaphthalene-1,2-diol + NAD+ <-> Naphthalene-1,2-Diol + H+ + NADH in the cytosol. cis-1,2-dihydronaphthalene-1,2-diol:NAD+ 1,2-oxidoreductase, encoded by WP_002520249.1.
- cis-3-Chloro-2-propene-1-ol + NAD+ <-> cis-3-Chloroallyl aldehyde + H+ + NADH in the cytosol. cis-3-Chloro-2-propene-1-ol:NAD+ oxidoreductase, encoded by HMPREF9585_RS01505 or HMPREF9585_RS04385 or HMPREF9585_RS05550 or WP_002515577.1 or WP_002520084.1 or HMPREF9585_RS10030.
- Cyclopropylmelamine + H2O + H+ <-> N-Cyclopropylammeline + Ammonium in the cytosol. Cyromazine hydrolase, encoded by HMPREF9585_RS05175.
- N-Cyclopropylammeline + H2O + H+ <-> N-Cyclopropylammelide + Ammonium in the cytosol. N-Cyclopropylammeline Hydrolase, encoded by HMPREF9585_RS05175.
- N-Cyclopropylammelide + H2O + H+ <-> Cyanuric acid + Cyclopropylamine in the cytosol. N-Cyclopropylammelide Hydrolase, encoded by HMPREF9585_RS05175.
- Dichloromethane + H2O <-> 2 Hydrochloric Acid + formaldehyde in the cytosol. Dichloromethane chloride-lyase (chloride-hydrolysing), encoded by HMPREF9585_RS07180.
- formaldehyde + Mycothiol + NAD+ <-> H+ + NADH + S-Formylmycothiol in the cytosol. formaldehyde:NAD+ oxidoreductase (mycothiol-formylating), encoded by HMPREF9585_RS06580 or WP_002543143.1.
- 5-Deoxy-5-fluorocytidine + H2O + H+ <-> 5-Deoxy-5-fluorouridine + Ammonium in the cytosol. 5-deoxy-5-fluorocytidine aminohydrolase, encoded by HMPREF9585_RS03335.
- 2,6-Dioxo-6-phenylhexanoate + NADP+ <-> 2,6-Dioxo-6-phenylhexa-3-enoate + H+ + NADPH in the cytosol. 2,6-dioxo-6-phenylhexanoate:NADP+ delta2-oxidoreductase, encoded by HMPREF9585_RS00850 or HMPREF9585_RS00845.
- 5-Fluorouracil + H+ + 5-Phospho-alpha-D-ribose 1-diphosphate <-> 5-Fluorouridine monophosphate + Diphosphate in the cytosol. 5-fluorouridine monophosphate:diphosphate phospho-alpha-D-ribosyl-transferase, encoded by WP_002519427.1 or WP_002515373.1 or HMPREF9585_RS05065.
- ATP + Guanidinoethyl methyl phosphate <-> ADP + H+ + N-Phosphoguanidinoethyl methyl phosphate in the cytosol. ATP:guanidinoethyyl-methyl-phosphate phosphotransferase, encoded by HMPREF9585_RS06475.
- 3-Hydroxyaminophenol <-> Aminohydroquinone in the cytosol. 3-(hydroxyamino)phenol hydroxymutase, encoded by WP_002515787.1.
- Chloral Hydrate + H+ + NADH -> Trichloroethanol + H2O + NAD+ in the cytosol. Trichloroethanol:NAD+ Oxidoreductase (EC 1.1.1.1), encoded by HMPREF9585_RS05550 or HMPREF9585_RS04385 or WP_002520084.1 or WP_002515577.1 or HMPREF9585_RS10030 or HMPREF9585_RS01505. KEGG R07105.
- 2-Hydroxy-4-hydroxymethyl-benzaldehyde + H2O + NAD+ <-> 4-Hydroxymethylsalicylate + 2 H+ + NADH in the cytosol. 4-Hydroxymethylsalicylaldehyde: NAD+ Oxidoreductase, encoded by WP_002543143.1 or HMPREF9585_RS06580.
- 1-Hydroxy-2-naphthaldehyde + H2O + NAD+ <-> 1-Hydroxy-2-naphthoate + 2 H+ + NADH in the cytosol. 1-Hydroxy-2-naphthaldehyde: NAD+ Oxidoreductase, encoded by HMPREF9585_RS06580 or WP_002543143.1.
- 4-Hydroxy-5-phenyltetrahydro-1,3-oxazin-2-one + NAD+ <-> 5-Phenyl-1,3-oxazinane-2,4-dione + H+ + NADH in the cytosol. 4-hydroxy-5-phenyltetrahydro-1,3-oxazin-2-one:NAD+ oxidoreductase, encoded by HMPREF9585_RS01505 or WP_002520084.1 or WP_002515577.1 or HMPREF9585_RS10030 or HMPREF9585_RS05550 or HMPREF9585_RS04385.
- ATP + Deoxy-5-methylcytidylate <-> 5-Methyldeoxycytidine diphosphate + ADP in the cytosol. ATP:5-methyldeoxycytidine-5-phosphate phosphotransferase, encoded by WP_002519292.1.
- H2O + 2-Hydroxy-3-methylbenzaldehyde + NAD+ <-> 3-Methylsalicylate + 2 H+ + NADH in the cytosol. 3-Methylsalicylaldehyde: NAD+ Oxidoreductase, encoded by WP_002543143.1 or HMPREF9585_RS06580.
- 1-Naphthaldehyde + H2O + NAD+ <-> alpha-Naphthoic acid + 2 H+ + NADH in the cytosol. 1-Naphthaldehyde: NAD+ Oxidoreductase, encoded by HMPREF9585_RS06580 or WP_002543143.1.
- 2-Naphthaldehyde + H2O + NAD+ <-> beta-Naphthoic acid + 2 H+ + NADH in the cytosol. 2-Naphthaldehyde: NAD+ Oxidoreductase, encoded by HMPREF9585_RS06580 or WP_002543143.1.
- H2O + Pentanamide <-> Valeric Acid + Ammonium in the cytosol. Pentanamide amidohydrolase, encoded by WP_002519980.1 or WP_002513006.1.
- 2-Phenyl-1,3-propanediol monocarbamate + NAD+ <-> 3-Carbamoyl-2-phenylpropionaldehyde + H+ + NADH in the cytosol. 2-phenyl-1,3-propanediol monocarbamate:NAD+ oxidoreductase, encoded by HMPREF9585_RS05550 or HMPREF9585_RS04385 or WP_002515577.1 or HMPREF9585_RS10030 or WP_002520084.1 or HMPREF9585_RS01505.
- Styrene oxide <-> phenylacetaldehyde in the cytosol. Styrene-oxide isomerase, encoded by WP_015588638.1.
- NAD+ + trans-3-Chloro-2-propene-1-ol <-> H+ + NADH + trans-3-Chloroallyl aldehyde in the cytosol. trans-3-Chloro-2-propene-1-ol:NAD+ oxidoreductase, encoded by WP_002515577.1 or WP_002520084.1 or HMPREF9585_RS10030 or HMPREF9585_RS05550 or HMPREF9585_RS04385 or HMPREF9585_RS01505.
- 6-Thioinosine 5-monophosphate + H2O + NAD+ <-> 6-Thioxanthine 5-monophosphate + H+ + NADH in the cytosol. 6-thioinosine 5-monophosphate:NAD+ oxidoreductase, encoded by WP_002520623.1.
- ATP + Viomycin <-> ADP + H+ + O-Phosphoviomycin in the cytosol. ATP:viomycin O-phosphotransferase, encoded by WP_002515033.1 or WP_002516137.1.

Genes: HMPREF9585_RS04385, HMPREF9585_RS05550, HMPREF9585_RS10030, WP_002515577.1, WP_002520084.1, HMPREF9585_RS01505, WP_002543143.1, HMPREF9585_RS06580, WP_002520249.1, HMPREF9585_RS00785, HMPREF9585_RS05175, HMPREF9585_RS07180, HMPREF9585_RS03335, HMPREF9585_RS00850, HMPREF9585_RS00845, WP_002519427.1, WP_002515373.1, HMPREF9585_RS05065, HMPREF9585_RS06475, WP_002515787.1, WP_002519292.1, WP_002519980.1, WP_002513006.1, WP_015588638.1, WP_002520623.1, WP_002515033.1, WP_002516137.1

Subsystem: Xenobiotics metabolism